One subsystem of Model Exported from COBRA Toolbox (emilpaulitz/PCM), a genome-scale metabolic model of an organism or community that the file does not name: 9 reactions and 4 genes.

1. 5-O-(1-Carboxyvinyl)-3-phosphoshikimate phosphate-lyase (chorismate-forming), EC 4.2.3.5
   5-Enolpyruvyl-shikimate-3-phosphate + 12.5632 prot_G00290 -> Orthophosphate + Chorismate  (chloroplast)
   Genes: ATN13_1G44150

2. shikimate:NADP+ 3-oxidoreductase, EC 1.1.1.25, 1.1.1.282
   NADPH + H+, proton + 3-Dehydroshikimate + 0.046345 prot_G00861 -> NADP+ + Shikimate  (chloroplast)
   Genes: ATN13_3G15550

3. SA kinase, EC 2.7.1.71
   Adenosine 5-triphosphate + Shikimate + 0.447201 prot_standard -> Adenosine 5-diphosphate + H+, proton + Shikimate 3-phosphate  (chloroplast)

4. phosphoenolpyruvate:3-phosphoshikimate 5-O-(1-carboxyvinyl)-transferase, EC 2.5.1.19
   Phosphoenolpyruvate + Shikimate 3-phosphate + 0.128919 prot_G00400 -> Orthophosphate + 5-Enolpyruvyl-shikimate-3-phosphate  (chloroplast)
   Genes: ATN13_1G44140

5. phosphoenolpyruvate:3-phosphoshikimate 5-O-(1-carboxyvinyl)-transferase (reversible), EC 2.5.1.19
   Orthophosphate + 5-Enolpyruvyl-shikimate-3-phosphate + 0.128919 prot_G00400 -> Phosphoenolpyruvate + Shikimate 3-phosphate  (chloroplast)
   Genes: ATN13_1G44140

6. phosphoenolpyruvate:3-phosphoshikimate 5-O-(1-carboxyvinyl)-transferase, EC 2.5.1.19
   Phosphoenolpyruvate + Shikimate 3-phosphate + 0.128694 prot_G00566 -> Orthophosphate + 5-Enolpyruvyl-shikimate-3-phosphate  (chloroplast)
   Genes: ATN13_2G44410

7. phosphoenolpyruvate:3-phosphoshikimate 5-O-(1-carboxyvinyl)-transferase (reversible), EC 2.5.1.19
   Orthophosphate + 5-Enolpyruvyl-shikimate-3-phosphate + 0.128694 prot_G00566 -> Phosphoenolpyruvate + Shikimate 3-phosphate  (chloroplast)
   Genes: ATN13_2G44410

8. 3-dehydroquinate hydro-lyase, EC 4.2.1.10
   3-Dehydroquinate + 0.0491855 prot_G00861 -> H2O, water + 3-Dehydroshikimate  (chloroplast)
   Genes: ATN13_3G15550

9. 3-dehydroquinate hydro-lyase (reversible), EC 4.2.1.10
   H2O, water + 3-Dehydroshikimate + 0.0491855 prot_G00861 -> 3-Dehydroquinate  (chloroplast)
   Genes: ATN13_3G15550

Genes: ATN13_1G44150, ATN13_3G15550, ATN13_1G44140, ATN13_2G44410

Subsystem: MetaCyc:chorismate biosynthesis from 3-dehydroquinate